A KEGG organism pathway
Organism: Methanoculleus submarinus (Prokaryotes > Archaea > Methanobacteriota > Methanoculleus)
Projected from a reference pathway through KEGG orthologs, so not all of it need apply to this organism.

Reactions
3'-Phosphoadenylyl sulfate => Sulfite. Thioredoxin + 3'-Phosphoadenylyl sulfate <=> Thioredoxin disulfide + Sulfite + Adenosine 3',5'-bisphosphate (R02021, EC 1.8.4.8). Catalysed by phosphoadenosine phosphosulfate reductase: OH143_12505.
Hydrogen sulfide => L-Cysteine. O-Acetyl-L-serine + Hydrogen sulfide <=> L-Cysteine + Acetate (R00897, EC 2.5.1.47). Catalysed by cysteine synthase: cysK (OH143_08965).

The pathway described above: Sulfur cycle - Methanoculleus submarinus
KEGG pathway msum01320
Class: Pathway map

Modules complete in this genome
Cysteine biosynthesis, serine => cysteine (M00021)
